Pichia stipitis (ModelSEED/ModelSEEDDatabase): Pyruvate metabolism
Organism: Scheffersomyces stipitis
34 reactions.

reaction | equation | compartment | EC | gene rule | PMID
r9: Ethanol:NAD+ oxidoreductase | Ethanol + NADP+ <=> H+ + Acetaldehyde + NADPH | c | - | - | -
r10: Ethanol:NAD+ oxidoreductase | NAD+ + Ethanol <=> NADH + H+ + Acetaldehyde | c | - | - | -
r162: Acetaldehyde:NAD+ oxidoreductase | H2O + NAD+ + Acetaldehyde => NADH + H+ + Acetate | c | - | - | -
r1037: Acetate:CoA ligase (AMP-forming) | ATP + CoA + Acetate => Diphosphate + Acetyl-CoA + AMP | c | - | - | -
r428: acetyl-CoA:3-methyl-2-oxobutanoate C-acetyltransferase | H2O + Acetyl-CoA + 3-Methyl-2-oxobutanoic acid => CoA + (2S)-2-Isopropylmalate | c | - | - | -
r431: acetyl-CoA:glyoxylate C-acetyltransferase (thioester-hydrolysing, | H2O + Acetyl-CoA + Glyoxylate => CoA + (S)-Malate | c | - | - | -
r71: (S)-malate:NAD+ oxidoreductase | NAD+ + (S)-Malate <=> NADH + H+ + Oxaloacetate | c | - | - | -
r864: ATP:oxaloacetate carboxy-lyase | ATP + Oxaloacetate => ADP + Phosphoenolpyruvate + CO2 | c | - | - | -
r72: (S)-malate:NAD+ oxidoreductase (decarboxylating) | NAD+ + (S)-Malate <=> NADH + H+ + Pyruvate + CO2 | c | - | - | -
r101: (R)-Lactate:ferricytochrome-c 2-oxidoreductase | (R)-Lactate + 2 Ferricytochrome c <=> 2 H+ + Pyruvate + 2 Ferrocytochrome c | c | - | - | -
r849: 2-oxo-acid carboxy-lyase (aldehyde-forming) | Pyruvate <=> CO2 + Acetaldehyde | c | - | - | -
r1075: Pyruvate:carbon-dioxide ligase (ADP-forming) | ATP + Pyruvate + CO2 => ADP + Orthophosphate + Oxaloacetate | c | - | - | -
r694: Acetyl-CoA hydrolase | H2O + Acetyl-CoA => CoA + Acetate | c | - | - | -
r1076: Acetyl-CoA:carbon-dioxide ligase (ADP-forming) | ATP + Acetyl-CoA + CO2 => ADP + Orthophosphate + Malonyl-CoA | c | - | - | -
r11: Ethanol:NAD+ oxidoreductase | NAD+ + Ethanol <=> H+ + NADH + Acetaldehyde | m | - | - | -
r163: Acetaldehyde:NAD+ oxidoreductase | NAD+ + H2O + Acetaldehyde => H+ + NADH + Acetate | m | - | - | -
r73: (S)-malate:NAD+ oxidoreductase (decarboxylating) | NAD+ + (S)-Malate => Pyruvate + H+ + CO2 + NADH | m | - | - | -
r176: pyruvate:thiamin diphosphate acetaldehydetransferase | Pyruvate + Thiamin diphosphate => 2-(alpha-Hydroxyethyl)thiamine diphosphate + CO2 | m | - | - | -
r177: pyruvate dehydrogenase (acetyl-transferring) | 2-(alpha-Hydroxyethyl)thiamine diphosphate + Enzyme N6-(lipoyl)lysine => Thiamin diphosphate + [Dihydrolipoyllysine-residue acetyltransferase] S-acetyldihydrolipoyllysine | m | - | - | -
r342: acetyl-CoA:enzyme N6-(dihydrolipoyl)lysine S-acetyltransferase | [Dihydrolipoyllysine-residue acetyltransferase] S-acetyldihydrolipoyllysine + CoA => Acetyl-CoA + Enzyme N6-(dihydrolipoyl)lysine | m | - | - | -
r429: acetyl-CoA:2-oxoglutarate C-acetyltransferase | Acetyl-CoA + H2O + 2-Oxoglutarate => CoA + Homocitrate | m | - | - | -
r1077: Acetyl-CoA:carbon-dioxide ligase (ADP-forming) | CO2 + Acetyl-CoA + ATP => ADP + Orthophosphate + Malonyl-CoA | m | - | - | -
r330: pyruvate:pyruvate acetaldehydetransferase (decarboxylating); | 2 Pyruvate => CO2 + 2-Acetolactate | m | - | - | -
r331: pyruvate:pyruvate acetaldehydetransferase (decarboxylating); | 2 Pyruvate => CO2 + 2-Acetolactate | m | - | - | -
r97: (S)-Lactate:ferricytochrome-c 2-oxidoreductase | (S)-Lactate [c] + 2 Ferricytochrome c [m] => 2 H+ [c] + Pyruvate [c] + 2 Ferrocytochrome c [m] | several | - | - | -
r99: (S)-Lactate:ferricytochrome-c 2-oxidoreductase | 2 Ferricytochrome c + (S)-Lactate => 2 Ferrocytochrome c + Pyruvate + 2 H+ | m | - | - | -
r100: (S)-Lactate:ferricytochrome-c 2-oxidoreductase | 2 Ferricytochrome c + (R)-Lactate => 2 Ferrocytochrome c + Pyruvate + 2 H+ | m | - | - | -
r418: Acetyl-CoA:acetyl-CoA C-acetyltransferase | CoA + Acetoacetyl-CoA => 2 Acetyl-CoA | c | - | - | -
r419: Acetyl-CoA:acetyl-CoA C-acetyltransferase | CoA + Acetoacetyl-CoA => 2 Acetyl-CoA | p | - | - | -
r432: acetyl-CoA:glyoxylate C-acetyltransferase (thioester-hydrolysing, | Acetyl-CoA + H2O + Glyoxylate => (S)-Malate + CoA | p | - | - | -
r705: (R)-S-Lactoylglutathione hydrolase | H2O + (R)-S-Lactoylglutathione => (R)-Lactate + Glutathione | c | - | - | -
r964: (R)-S-Lactoylglutathione methylglyoxal-lyase (isomerizing) | (R)-S-Lactoylglutathione <=> Glutathione + Methylglyoxal | c | - | - | -
r43: Lactaldehyde:NAD+ 1-oxidoreductase | NADH + H+ + Methylglyoxal => NAD+ + Lactaldehyde | c | - | - | -
r98: (S)-Lactate:ferricytochrome-c 2-oxidoreductase | (R)-Lactate [c] + 2 Ferricytochrome c [m] => 2 H+ [c] + Pyruvate [c] + 2 Ferrocytochrome c [m] | several | - | - | -